Pyruvate Met in Thermotoga maritima MSB8
Subsystem of Result_T_maritima_iTZ479 (ankueken/SCC), a genome-scale metabolic model of Thermotoga maritima MSB8. It holds 13 reactions and 13 genes.

1. acetaldehyde dehydrogenase (acetylating)
   Acetaldehyde + CoA + NAD+ → Acetyl-CoA + H+ + NADH  (cytosol)
   Genes: TM_0111 and TM_0920

2. pyruvate synthase
   Acetyl-CoA + CO2 + ferredoxin (reduced form 4:2) + H+ → CoA + ferredoxin (oxidized form 4:2) + Pyruvate  (cytosol)
   Genes: TM_0015 and TM_0016 and TM_0017 and TM_0018

3. pyruvate synthase
   CoA + ferredoxin (oxidized form 4:2) + Pyruvate → Acetyl-CoA + CO2 + ferredoxin (reduced form 4:2) + H+  (cytosol)
   Genes: TM_0015 and TM_0016 and TM_0017 and TM_0018

4. phosphotransacetylase, EC 2.3.1.8
   Acetyl-CoA + Phosphate → Acetyl phosphate + CoA  (cytosol)
   Genes: TM_1130

5. acetate kinase, EC 2.7.2.1, 2.7.2.15
   Acetyl phosphate + ADP → Acetate + ATP  (cytosol)
   Genes: TM_0274

6. acetate kinase, EC 2.7.2.1, 2.7.2.15
   Acetate + ATP → Acetyl phosphate + ADP  (cytosol)
   Genes: TM_0274

7. acylphosphatase (2), EC 3.6.1.7
   Acetyl phosphate + H2O → Acetate + H+ + Phosphate  (cytosol)
   Genes: TM_1564

8. phosphotransacetylase, EC 2.3.1.8
   Acetyl phosphate + CoA → Acetyl-CoA + Phosphate  (cytosol)
   Genes: TM_1130

9. L-lactate dehydrogenase, EC 1.1.1.27
   H+ + NADH + Pyruvate → L-Lactate + NAD+  (cytosol)
   Genes: TM_1867

10. L-lactate dehydrogenase, EC 1.1.1.27
   L-Lactate + NAD+ → H+ + NADH + Pyruvate  (cytosol)
   Genes: TM_1867

11. pyruvate carboxylase, EC 6.4.1.1
   ATP + Bicarbonate + Pyruvate → ADP + H+ + Oxaloacetate + Phosphate  (cytosol)

12. oxaloacetate decarboxylase, EC 1.1.1.38, 1.1.1.40, 4.1.1.3
   H+ + Oxaloacetate → CO2 + Pyruvate  (cytosol)
   Genes: TM_0128 and TM_0880

13. malic enzyme (NAD), EC 1.1.1.38, 1.1.1.39
   L-Malate + NAD+ → CO2 + NADH + Pyruvate  (cytosol)
   Genes: TM_0542

Genes: TM_0111, TM_0920, TM_0274, TM_1564, TM_1867, TM_0542, TM_0128, TM_0880, TM_0015, TM_0016, TM_0017, TM_0018, TM_1130